Lactobacillus crispatus ST1 (Tjmoutinho/Lactobacillus): Drug metabolism - cytochrome P450
Organism: Lactobacillus crispatus ST1
3 reactions and 1 gene.
The model file names no subsystems; reactions are grouped by the subsystem or pathway that their identifiers have in BiGG, VMH, KEGG or MetaCyc, so a group may be only a fragment of its pathway.

1. 4-hydroxy-5-phenyltetrahydro-1,3-oxazin-2-one:NAD+ oxidoreductase, EC 1.1.1.1
   NAD + 4-Hydroxy-5-phenyltetrahydro-1,3-oxazin-2-one ⇌ NADH + H+ + 5-Phenyl-1,3-oxazinane-2,4-dione  (cytosol)
   Genes: 748671_._3_._peg_._445

2. alcophosphamide:NAD+ oxidoreductase, EC 1.1.1.1
   NADH + H+ + Aldophosphamide ⇌ NAD + Alcophosphamide  (cytosol)
   Genes: 748671_._3_._peg_._445

3. 2-phenyl-1,3-propanediol monocarbamate:NAD+ oxidoreductase, EC 1.1.1.1
   NAD + 2-Phenyl-1,3-propanediol monocarbamate ⇌ NADH + H+ + 3-Carbamoyl-2-phenylpropionaldehyde  (cytosol)
   Genes: 748671_._3_._peg_._445